One subsystem of AGORA2 Corynebacterium argentoratense CNM 46305 c1, a genome-scale metabolic model of Corynebacterium argentoratense CNM 46305 c1, version 2.01: 16 reactions and 11 genes.

reaction | equation | compartment | EC | gene rule | PMID
Methyltransferase | 5 Methyltetrahydropteroyltri L glutamate + S-Adenosyl-L-homocysteine + H+ <-> S-Adenosyl-L-methionine + Tetrahydropteroyltri L glutamate | cytosol | 2.1.1.- | VE31_RS10020 | -
Adenosylhomocysteinase | S-Adenosyl-L-homocysteine + H2O <-> Adenosine + L-homocysteine | cytosol | 3.3.1.1 | VE31_RS00540 | -
O-Acetyl-L-homoserine acetate-lyase | O-Acetyl-L-homoserine + Reduced thioredoxin + thiosulfate(2-) <-> Acetate + H+ + L-homocysteine + Sulfite + Oxidized thioredoxin | cytosol | 2.5.1.49 | VE31_RS06030 | -
cysteine synthase (Thiosulfate) | O-Acetyl-L-serine + Reduced thioredoxin + thiosulfate(2-) <-> Acetate + L-cysteine + H+ + Sulfite + Oxidized thioredoxin | cytosol | 2.5.1.47 | VE31_RS08825 | -
Cysteine Desulfhydrase | L-cysteine + H2O -> Hydrogen sulfide + Ammonium + Pyruvate | cytosol | 4.4.1.1 | VE31_RS07135 | -
O-acetylhomoserine (thiol)-lyase | O-Acetyl-L-homoserine + Hydrogen sulfide -> Acetate + H+ + L-homocysteine | cytosol | 2.5.1.49 | VE31_RS06030 | -
5-MethyltetrahydrofolateL-homocysteine S-methyltransferase | 5-Methyltetrahydrofolate + L-homocysteine <-> H+ + L-methionine + 5,6,7,8-Tetrahydrofolate | cytosol | 2.1.1.13 | VE31_RS03700 | -
Methionine Adenosyltransferase | ATP + H2O + L-methionine -> S-Adenosyl-L-methionine + phosphate + Diphosphate | cytosol | 2.5.1.6 | VE31_RS02880 | -
L-methionine-S-oxide reductase, reversible | L-Methionine Sulfoxide + Reduced thioredoxin <-> H2O + L-methionine + Oxidized thioredoxin | cytosol | 1.8.4.13, 1.8.4.14 | VE31_RS07545 | -
5 methyltetrahydropteroyltriglutamate homocysteine S methyltransferase | 5 Methyltetrahydropteroyltri L glutamate + L-homocysteine -> L-methionine + Tetrahydropteroyltri L glutamate | cytosol | 2.1.1.14 | VE31_RS10020 | -
cysteine synthase | O-Acetyl-L-serine + Hydrogen sulfide -> Acetate + L-cysteine + H+ | cytosol | 2.5.1.47 | VE31_RS08825 | -
O-succinylhomoserine lyase (H2S), irreversible | Hydrogen sulfide + O-Succinyl-L-homoserine -> H+ + L-homocysteine + Succinate | cytosol | 4.2.99.9 | VE31_RS06030 | -
Cystathionine G-Lyase | L-cystathionine + H2O -> 2-Oxobutanoate + L-cysteine + Ammonium | cytosol | 4.4.1.1 | VE31_RS07135 | -
homoserine O-trans-acetylase | Acetyl-CoA + L-homoserine <-> O-Acetyl-L-homoserine + CoA | cytosol | 2.3.1.31 | VE31_RS00305 | -
Serine acetyltransferase (EC 2.3.1.30) | Acetyl-CoA + L-serine -> O-Acetyl-L-serine + CoA | cytosol | 2.3.1.30 | VE31_RS08830 | -
L-Serine Ammonia-Lyase Ec:4.3.1.17 | L-serine -> Ammonium + Pyruvate | cytosol | 4.3.1.17 | VE31_RS05385 and VE31_RS05385 | -

Genes: VE31_RS10020, VE31_RS00540, VE31_RS06030, VE31_RS07135, VE31_RS08825, VE31_RS00305, VE31_RS02880, VE31_RS07545, VE31_RS03700, VE31_RS08830, VE31_RS05385

Subsystem: Methionine and cysteine metabolism